One subsystem of Phycisphaera-mikurensis (paromita98/RECONSTRUCTION-OF-GENOME-SCALE-METABOLIC-MODEL), a genome-scale metabolic model of Phycisphaera mikurensis: 3 reactions.

- H+ + 2-Oxo-5-guanidinopentanoate → CO2 + 4-Guanidinobutanal in the cytosol. 2-oxo-5-Guanidinopentanoate carboxy-lyase (EC 4.1.1.75), no gene assigned. KEGG R03178; MetaNetX MNXR102132.
- H2O + NAD + 4-Guanidinobutanal ⇌ 2 H+ + NADH + 4-Guanidinobutanoate in the cytosol. 4-Guanidinobutanal:NAD+ 1-oxidoreductase (EC 1.2.1.54), no gene assigned. KEGG R03177; MetaNetX MNXR100083.
- H2O + 4-Guanidinobutanoate → Urea + GABA in the cytosol. 4-Guanidinobutanoate amidinohydrolase (EC 3.5.3.7), no gene assigned. KEGG R01990; MetaNetX MNXR100467.

Subsystem: L-arginine degradation VIII (arginine oxidase pathway)